output_orthofinder_from_ec042 (PaulineGHG/aucomana): L-arginine biosynthesis I (via L-ornithine)
Organism: an organism or community that the file does not name
4 reactions and 6 genes.

1. carbamoyl-phosphate synthase (CARBPSYN-RXN)
   2 ATP + hydrogencarbonate + L-glutamine + H2O -> L-glutamate + carbamoyl phosphate + 2 ADP + phosphate + 2 H+  (cytosol)
   Genes: (EcHS_A0036) or (EcHS_A0035)

2. ornithine carbamoyltransferase subunit I (ORNCARBAMTRANSFER-RXN)
   L-ornithine + carbamoyl phosphate <-> H+ + L-citrulline + phosphate  (cytosol)
   Genes: (EcHS_A4510) or (EcHS_A3030)

3. argininosuccinate synthetase (ARGSUCCINSYN-RXN)
   L-aspartate + ATP + L-citrulline -> H+ + L-arginino-succinate + diphosphate + AMP  (cytosol)
   Genes: EcHS_A3364

4. argininosuccinate lyase (ARGSUCCINLYA-RXN)
   L-arginino-succinate <-> fumarate + L-arginine  (cytosol)
   Genes: EcHS_A4194